One subsystem of test (samseaver/omic_amn_mm), a genome-scale metabolic model of Arabidopsis thaliana: 15 reactions and 8 genes.
The model file names no subsystems; reactions are grouped by the subsystem or pathway that their identifiers have in BiGG, VMH, KEGG or MetaCyc, so a group may be only a fragment of its pathway.

1. 1-(5-Phospho-D-ribosyl)-ATP:pyrophosphate phosphoribosyl-transferase, EC 2.4.2.17
   ATP + PRPP => PPi + H+ + Phosphoribosyl-ATP  (stroma)

2. Phosphoribosyl-ATP pyrophosphohydrolase, EC 3.6.1.31
   H2O + Phosphoribosyl-ATP => PPi + 2 H+ + Phosphoribosyl-AMP  (stroma)
   Genes: AT-IE

3. 1-(5-phospho-D-ribosyl)-AMP 1,6-hydrolase, EC 3.5.4.19
   H2O + Phosphoribosyl-AMP => phosphoribosylformiminoaicar-phosphate  (stroma)
   Genes: AT-IE

4. N-(5'-Phospho-D-ribosylformimino)-5-amino-1-, EC 5.3.1.16
   phosphoribosylformiminoaicar-phosphate => phosphoribulosylformimino-AICAR-phosphate  (stroma)
   Genes: APG10

5. Imidazole-glycerol-3-phosphate synthase, EC 2.4.2.-, 4.1.3.-, 4.3.2.10
   L-Glutamine + phosphoribulosylformimino-AICAR-phosphate => L-Glutamate + H+ + D-erythro-imidazol-glycerol-phosphate + AICAR  (stroma)

6. 5-Amino-2-oxopentanoate:2-oxoglutarate aminotransferase, EC 2.6.1.9
   L-Glutamate + imidazole acetol-phosphate => 2-Oxoglutarate + L-histidinol-phosphate  (stroma)

7. 5-Amino-2-oxopentanoate:2-oxoglutarate aminotransferase, EC 2.6.1.9
   2-Oxoglutarate + L-histidinol-phosphate => L-Glutamate + imidazole acetol-phosphate  (stroma)
   Genes: HISN6B or HPA1

8. HISTIDPHOS-RXN, EC 3.1.3.15
   H2O + L-histidinol-phosphate => Phosphate + L-Histidinol  (stroma)
   Genes: IMPL2

9. L-Histidinol:NAD+ oxidoreductase, EC 1.1.1.23
   NAD + L-Histidinol => NADH + H+ + L-Histidinal  (stroma)
   Genes: HDH

10. L-Histidinal:NAD+ oxidoreductase, EC 1.1.1.23
   H2O + NAD + L-Histidinal => NADH + 2 H+ + L-Histidine  (stroma)
   Genes: HDH

11. L-Histidinal:NAD+ oxidoreductase, EC 1.1.1.23
   NADH + 2 H+ + L-Histidine => H2O + NAD + L-Histidinal  (stroma)

12. L-Histidinol:NAD+ oxidoreductase, EC 1.1.1.23
   NADH + H+ + L-Histidinal => NAD + L-Histidinol  (stroma)

13. D-erythro-1-(Imidazol-4-yl)glycerol 3-phosphate hydro-lyase, EC 4.2.1.19
   D-erythro-imidazol-glycerol-phosphate => H2O + imidazole acetol-phosphate  (stroma)
   Genes: IGPD or HISN5B

14. N-(5'-Phospho-D-ribosylformimino)-5-amino-1-, EC 5.3.1.16
   phosphoribulosylformimino-AICAR-phosphate => phosphoribosylformiminoaicar-phosphate  (stroma)

15. 1-(5-phospho-D-ribosyl)-AMP 1,6-hydrolase, EC 3.5.4.19
   phosphoribosylformiminoaicar-phosphate => H2O + Phosphoribosyl-AMP  (stroma)

Subsystem: Histidine metabolism